A KEGG organism pathway
Organism: Mucilaginibacter sp. KACC 22773 (Prokaryotes > Bacteria > Bacteroidota > Mucilaginibacter)
The steps and any description are KEGG's general ones. This genome's genes are matched to them by orthology.
Only part of this genome's gene assignments is listed here.

[Reactions]
* Ubiquinone + NADH + H+ => Ubiquinol + NAD+. Ubiquinone + NADH + H+ + 4 H+ <=> Ubiquinol + NAD+ + 4 H+ (R11945, EC 7.1.1.2). Catalysed by NADH-quinone oxidoreductase subunit F: nuoF (PQ469_23190); NADH-quinone oxidoreductase subunit H: nuoH (PQ469_23180).

[Other genes on the map]
* atpA (PQ469_02680): F-type H+/Na+-transporting ATPase subunit alpha [K02111; EC 7.1.2.2, 7.2.2.1]
* atpD (PQ469_04160): F-type H+/Na+-transporting ATPase subunit beta [K02112; EC 7.1.2.2, 7.2.2.1]

Name of this pathway: Oxidative phosphorylation - Mucilaginibacter sp. KACC 22773
KEGG pathway muk00190
Class: Metabolism > Energy metabolism
